Generated from BioCyc Pathway/Genome Database (SystemsBioinformatics/pub-data): aliphatic glucosinolate biosynthesis, side chain elongation cycle
Organism: an organism or community that the file does not name
10 reactions and 1 gene.
The model file names no subsystems; reactions are grouped by the subsystem or pathway that their identifiers have in BiGG, VMH, KEGG or MetaCyc, so a group may be only a fragment of its pathway.

1. RXN-18200
   3-[(7'-methylthio)heptyl]malate + NAD+ <-> 3-isopropyl-10-(methylthio)-2-oxodecanoate + NADH + H+  (CCO-CYTOSOL)
   Genes: BP1483

2. RXN-18201
   3-isopropyl-10-(methylthio)-2-oxodecanoate + H+ -> 10-(methylthio)-2-oxodecanoate + CO2  (CCO-CYTOSOL)

3. RXN-18202
   3-[(6'-methylthio)hexyl]malate + NAD+ <-> 3-isopropyl-9-(methylthio)-2-oxononanoate + NADH + H+  (CCO-CYTOSOL)
   Genes: BP1483

4. RXN-18203
   3-isopropyl-9-(methylthio)-2-oxononanoate + H+ -> 9-(methylthio)-2-oxononanoate + CO2  (CCO-CYTOSOL)

5. RXN-18204
   3-[(5'-methylthio)pentyl]malate + NAD+ <-> 3-isopropyl-8-(methylthio)-2-oxooctanoate + NADH + H+  (CCO-CYTOSOL)
   Genes: BP1483

6. RXN-18205
   3-isopropyl-8-(methylthio)-2-oxooctanoate + H+ -> 8-(methylthio)-2-oxooctanoate + CO2  (CCO-CYTOSOL)

7. RXN-18206
   3-[(4'-methylthio)butyl]malate + NAD+ <-> 3-isopropyl-7-(methylthio)-2-oxoheptanoate + NADH + H+  (CCO-CYTOSOL)
   Genes: BP1483

8. RXN-18207
   3-isopropyl-7-(methylthio)-2-oxoheptanoate + H+ -> 7-(methylthio)-2-oxoheptanoate + CO2  (CCO-CYTOSOL)

9. RXN-18208
   3-[(3'-methylthio)propyl]malate + NAD+ <-> 3-isopropyl-6-(methylthio)-2-oxohexanoate + NADH + H+  (CCO-CYTOSOL)
   Genes: BP1483

10. RXN-18209
   3-isopropyl-6-(methylthio)-2-oxohexanoate + H+ -> 6-(methylthio)-2-oxohexanoate + CO2  (CCO-CYTOSOL)